Pyrimidine Conversions in an organism or community that the file does not name
Subsystem of 2016_01_18_meoh_models (marichards/methanococcus), a genome-scale metabolic model of an organism or community that the file does not name. It holds 9 reactions and 7 genes.

reaction | equation | compartment | EC | gene rule | PMID
P1,P4-Bis(5'-nucleosyl)-tetraphosphate nucleotidohydrolase | H2O + UppppU → UMP + UTP | cytosol | 3.6.1.17 | mmp0331 | -
UTP:ammonia ligase(ADP-forming) | ATP + NH3 + UTP ⇌ 2 H+ + Phosphate + ADP + CTP | cytosol | 6.3.4.2 | mmp0893 | -
UTP:ammonia ligase(ADP-forming) | H2O + ATP + L-Glutamine + UTP → 2 H+ + Phosphate + ADP + CTP + L-Glutamate | cytosol | 6.3.4.2 | mmp0893 | -
ATP:CMP phosphotransferase | ATP + dCMP ⇌ ADP + dCDP | cytosol | 2.7.4.14 | mmp0626 | -
ATP:CMP phosphotransferase | ATP + CMP ⇌ ADP + CDP | cytosol | 2.7.4.14 | mmp0626 | -
5-Methylcytosine aminohydrolase | H+ + H2O + 5-Methylcytosine → NH3 + Thymine | cytosol | 3.5.4.1 | mmp0869 | -
ITP:cytidine 5'-phosphotransferase | ITP + Cytidine ⇌ CMP + IDP | cytosol | 2.7.1.48 | mmp0626 | -
5,10-Methylenetetrahydromethanopterin dUMP C-methyltransferase | dUMP + 5,10-Methylenetetrahydromethanopterin ⇌ dTMP + 7,8-Dihydromethanopterin | cytosol | - | mmp1379 and mmp0986 | -
ATP:dTMP phosphotransferase | ATP + dTMP ⇌ ADP + dTDP | cytosol | 2.7.4.12, 2.7.4.9 | mmp1034 | -

Genes: mmp0331, mmp0626, mmp0893, mmp1034, mmp0869, mmp1379, mmp0986